# Glycolysis / Gluconeogenesis - Azotobacter vinelandii CA6
KEGG pathway avd00010
Organism: Azotobacter vinelandii CA6 (Prokaryotes > Bacteria > other Gammaproteobacteria > Azotobacter)
The steps and any description are KEGG's general ones. This genome's genes are matched to them by orthology.
Class: Metabolism > Carbohydrate metabolism

Glycolysis (Embden-Meyerhof pathway), glucose => pyruvate (module M00001, complete in this genome):
1. alpha-D-Glucose => alpha-D-Glucose 6-phosphate. ATP + alpha-D-Glucose <=> ADP + alpha-D-Glucose 6-phosphate (R01786, EC 2.7.1.2). Catalysed by glucokinase: glk (AvCA6_04130), glk2 (AvCA6_15690).
2. alpha-D-Glucose 6-phosphate <=> D-Fructose 6-phosphate (R13199, EC 5.3.1.9). Catalysed by glucose-6-phosphate isomerase: pgi (AvCA6_16630), pgi2 (AvCA6_17650), pgi3 (AvCA6_42740).
3. D-Fructose 6-phosphate => D-Fructose 1,6-bisphosphate. ATP + D-Fructose 6-phosphate <=> ADP + D-Fructose 1,6-bisphosphate (R00756, EC 2.7.1.11). Catalysed by 6-phosphofructokinase 2: pfkB (AvCA6_23410).
4. D-Fructose 1,6-bisphosphate <=> Glycerone phosphate + D-Glyceraldehyde 3-phosphate (R01068, EC 4.1.2.13). Catalysed by fructose-bisphosphate aldolase, class II: fba (AvCA6_05600).
5. Glycerone phosphate <=> D-Glyceraldehyde 3-phosphate. D-Glyceraldehyde 3-phosphate <=> Glycerone phosphate (R01015, EC 5.3.1.1). Catalysed by triosephosphate isomerase (TIM): tpiA-2 (AvCA6_45770), tpiA-3 (AvCA6_49910), tpiA-1 (AvCA6_49960).
6. D-Glyceraldehyde 3-phosphate <=> 3-Phospho-D-glyceroyl phosphate. D-Glyceraldehyde 3-phosphate + Orthophosphate + NAD+ <=> 3-Phospho-D-glyceroyl phosphate + NADH + H+ (R01061, EC 1.2.1.12). Catalysed by glyceraldehyde 3-phosphate dehydrogenase (phosphorylating): gapB (AvCA6_14580).
7. 3-Phospho-D-glyceroyl phosphate <=> 3-Phospho-D-glycerate. ATP + 3-Phospho-D-glycerate <=> ADP + 3-Phospho-D-glyceroyl phosphate (R01512, EC 2.7.2.3). Catalysed by phosphoglycerate kinase: pgk (AvCA6_05590).
8. 3-Phospho-D-glycerate <=> 2-Phospho-D-glycerate. 2-Phospho-D-glycerate <=> 3-Phospho-D-glycerate (R01518, EC 5.4.2.12). Catalysed by 2,3-bisphosphoglycerate-independent phosphoglycerate mutase: pgm-1 (AvCA6_04670), pgm-2 (AvCA6_27440).
9. 2-Phospho-D-glycerate <=> Phosphoenolpyruvate. 2-Phospho-D-glycerate <=> Phosphoenolpyruvate + H2O (R00658, EC 4.2.1.11). Catalysed by enolase 1/2/3: eno-4 (AvCA6_45760), eno-2 (AvCA6_22210), eno (AvCA6_38790), eno-5 (AvCA6_49970), eno-1 (AvCA6_27220), eno-3 (AvCA6_43350).
10. Phosphoenolpyruvate => Pyruvate. ATP + Pyruvate <=> ADP + Phosphoenolpyruvate (R00200, EC 2.7.1.40). Catalysed by pyruvate kinase: pykA-2 (AvCA6_22190), pykA-6 (AvCA6_38410), pykA-5 (AvCA6_49990), pykA-4 (AvCA6_51360), pykA-1 (AvCA6_27240), pykA-3 (AvCA6_43370).

Gluconeogenesis, oxaloacetate => fructose-6P (module M00003, complete in this genome):
1. Oxaloacetate => Phosphoenolpyruvate. ATP + Oxaloacetate <=> ADP + Phosphoenolpyruvate + CO2 (R00341, EC 4.1.1.49). Catalysed by phosphoenolpyruvate carboxykinase (ATP): pckA (AvCA6_05450).
2. Phosphoenolpyruvate <=> 2-Phospho-D-glycerate. Reaction R00658 (eno-4, eno-2, eno, eno-5, eno-1, eno-3), as in step 9 of module M00001.
3. 2-Phospho-D-glycerate <=> 3-Phospho-D-glycerate. Reaction R01518 (pgm-1, pgm-2), as in step 8 of module M00001.
4. 3-Phospho-D-glycerate <=> 3-Phospho-D-glyceroyl phosphate. Reaction R01512 (pgk), as in step 7 of module M00001.
5. 3-Phospho-D-glyceroyl phosphate <=> D-Glyceraldehyde 3-phosphate. Reaction R01061 (gapB), as in step 6 of module M00001.
6. D-Glyceraldehyde 3-phosphate <=> Glycerone phosphate. Reaction R01015 (tpiA-2, tpiA-3, tpiA-1), as in step 5 of module M00001.
7. Glycerone phosphate + D-Glyceraldehyde 3-phosphate <=> D-Fructose 1,6-bisphosphate. Reaction R01068 (fba), as in step 4 of module M00001.
8. D-Fructose 1,6-bisphosphate => D-Fructose 6-phosphate. D-Fructose 1,6-bisphosphate + H2O <=> D-Fructose 6-phosphate + Orthophosphate (R00762, EC 3.1.3.11). Catalysed by fructose-1,6-bisphosphatase I: fbp (AvCA6_45640).

Pyruvate oxidation, pyruvate => acetyl-CoA (module M00307, complete in this genome):
1. Pyruvate + Thiamin diphosphate => 2-(alpha-Hydroxyethyl)thiamine diphosphate. Pyruvate + Thiamin diphosphate <=> 2-(alpha-Hydroxyethyl)thiamine diphosphate + CO2 (R00014, EC 1.2.4.1). Catalysed by pyruvate dehydrogenase E1 component subunit alpha: pdhA (AvCA6_46170); pyruvate dehydrogenase E1 component subunit beta: pdhB (AvCA6_46160); pyruvate dehydrogenase E1 component: aceE (AvCA6_44900).
2. 2-(alpha-Hydroxyethyl)thiamine diphosphate + Enzyme N6-(lipoyl)lysine <=> [Dihydrolipoyllysine-residue acetyltransferase] S-acetyldihydrolipoyllysine + Thiamin diphosphate (R03270, EC 1.2.4.1). Catalysed by pyruvate dehydrogenase E1 component subunit alpha: pdhA; pyruvate dehydrogenase E1 component subunit beta: pdhB; pyruvate dehydrogenase E1 component: aceE.
3. [Dihydrolipoyllysine-residue acetyltransferase] S-acetyldihydrolipoyllysine <=> Acetyl-CoA + Enzyme N6-(dihydrolipoyl)lysine. Acetyl-CoA + Enzyme N6-(dihydrolipoyl)lysine <=> CoA + [Dihydrolipoyllysine-residue acetyltransferase] S-acetyldihydrolipoyllysine (R02569, EC 2.3.1.12). Catalysed by pyruvate dehydrogenase E2 component (dihydrolipoyllysine-residue acetyltransferase): acoC (AvCA6_41750), aceF (AvCA6_44910).
  Alternative to steps 1-3: Pyruvate => Acetyl-CoA. Pyruvate + CoA + NAD+ <=> Acetyl-CoA + CO2 + NADH + H+ (R00209, EC 1.2.1.104). Catalysed by pyruvate dehydrogenase E1 component subunit alpha: pdhA; pyruvate dehydrogenase E1 component subunit beta: pdhB; pyruvate dehydrogenase E1 component: aceE; dihydrolipoyl dehydrogenase: lpdA (AvCA6_29750); pyruvate dehydrogenase E2 component (dihydrolipoyllysine-residue acetyltransferase): acoC, aceF.
4. Enzyme N6-(dihydrolipoyl)lysine <=> Enzyme N6-(lipoyl)lysine. Enzyme N6-(dihydrolipoyl)lysine + NAD+ <=> Enzyme N6-(lipoyl)lysine + NADH + H+ (R07618, EC 1.8.1.4). Catalysed by dihydrolipoyl dehydrogenase: lpdA.

Further reactions:
  alpha-D-Glucose <=> beta-D-Glucose (R01602, EC 5.1.3.3). Catalysed by aldose 1-epimerase: AvCA6_51460.
  beta-D-Glucose => beta-D-Glucose 6-phosphate. ATP + beta-D-Glucose <=> ADP + beta-D-Glucose 6-phosphate (R01600, EC 2.7.1.2). Catalysed by glucokinase: glk, glk2.
  alpha-D-Glucose 6-phosphate <=> beta-D-Glucose 6-phosphate (R02739, EC 5.1.3.15, 5.3.1.9). Catalysed by glucose-6-phosphate 1-epimerase: AvCA6_48620; glucose-6-phosphate isomerase: pgi, pgi2, pgi3.
  alpha-D-Glucose 6-phosphate <=> beta-D-Fructose 6-phosphate (R02740, EC 5.3.1.9). Catalysed by glucose-6-phosphate isomerase: pgi, pgi2, pgi3.
  D-Glyceraldehyde 3-phosphate => 3-Phospho-D-glycerate. D-Glyceraldehyde 3-phosphate + NADP+ + H2O <=> 3-Phospho-D-glycerate + NADPH + H+ (R01058, EC 1.2.1.9). Catalysed by glyceraldehyde-3-phosphate dehydrogenase (NADP+): AvCA6_49950, AvCA6_27210, AvCA6_45780, AvCA6_22040.
  Pyruvate <=> Phosphoenolpyruvate. ATP + Pyruvate + H2O <=> AMP + Phosphoenolpyruvate + Orthophosphate (R00199, EC 2.7.9.2). Catalysed by pyruvate, water dikinase: ppsA (AvCA6_23280).
  Pyruvate <=> Phosphoenolpyruvate. ATP + Pyruvate + Orthophosphate <=> AMP + Phosphoenolpyruvate + Diphosphate (R00206, EC 2.7.9.1). Catalysed by pyruvate, orthophosphate dikinase: ppdK (AvCA6_17850).
  Acetate => Acetyl-CoA. ATP + Acetate + CoA <=> AMP + Diphosphate + Acetyl-CoA (R00235, EC 6.2.1.1). Catalysed by acetyl-CoA synthetase: acsA1 (AvCA6_34530), acsA2 (AvCA6_42750).
  Acetaldehyde <=> Acetate. Acetaldehyde + NAD+ + H2O <=> Acetate + NADH + H+ (R00710, EC 1.2.1.3). Catalysed by aldehyde dehydrogenase (NAD+): AvCA6_18440.
  Acetaldehyde <=> Acetate. Acetaldehyde + NADP+ + H2O <=> Acetate + NADPH + H+ (R00711, EC 1.2.1.-). Catalysed by aldehyde dehydrogenase: aldA (AvCA6_08000).
  Ethanol <=> Acetaldehyde. Ethanol + NADP+ <=> Acetaldehyde + NADPH + H+ (R00746, EC 1.1.1.2). Catalysed by alcohol dehydrogenase (NADP+): AvCA6_32390, AvCA6_35470.
  Ethanol <=> Acetaldehyde. Ethanol + NAD+ <=> Acetaldehyde + NADH + H+ (R00754, EC 1.1.1.1). Catalysed by S-(hydroxymethyl)glutathione dehydrogenase / alcohol dehydrogenase: AvCA6_38750; alcohol dehydrogenase, propanol-preferring: AvCA6_00880, AvCA6_07960; alcohol dehydrogenase: AvCA6_07980.
  D-Glucose 1-phosphate <=> alpha-D-Glucose 6-phosphate (R00959, EC 5.4.2.2). Catalysed by phosphomannomutase / phosphoglucomutase: algC (AvCA6_02910).
  Ethanol => Acetaldehyde. Ethanol + Ubiquinone <=> Acetaldehyde + Ubiquinol (R09479, EC 1.1.5.5). Catalysed by alcohol dehydrogenase (quinone), cytochrome c subunit: gadh2 (AvCA6_00910).

Modules complete in this genome:
  Glycolysis, core module involving three-carbon compounds (M00002)
  Gluconeogenesis, oxaloacetate => fructose-6P (M00003)
  Glycolysis (Embden-Meyerhof pathway), glucose => pyruvate (M00001)
  Pyruvate oxidation, pyruvate => acetyl-CoA (M00307)
